SRR9274744.asm1 (Gibbons-Lab/2021_microbiome_course_data): Fatty acid synthesis
Organism: an organism or community that the file does not name
4 reactions and 7 genes.
The model file names no subsystems; reactions are grouped by the subsystem or pathway that their identifiers have in BiGG, VMH, KEGG or MetaCyc, so a group may be only a fragment of its pathway.

reaction | equation | compartment | EC | gene rule | PMID
FASC141ACP: Fatty acid biosynthesis (n-C14:1) | Dodecanoyl-ACP (n-C12:0ACP) + 2 H+ + Malonyl-[acyl-carrier protein] + NADPH -> Acyl carrier protein + CO2 + H2O + NADP+ + Cis-tetradec-7-enoyl-[acyl-carrier protein] (n-C14:1) | cytosol | - | (k141_146_23 and k141_156_12 and k141_78_153 and k141_79_94) or (k141_146_23 and k141_70_35 and k141_78_153 and k141_79_94) | -
KAS13: B-ketoacyl synthetase (octadecanoate) | Acetyl-CoA + 23 H+ + 8 Malonyl CoA + 16 NADPH -> 8 CO2 + 9 CoA + 7 H2O + 16 NADP+ + Octadecanoate (n-C18:0) | cytosol | 2.3.1.41 | (k141_146_23 and k141_37_3 and k141_70_35 and k141_78_153) or (k141_146_23 and k141_24_8 and k141_37_3 and k141_70_35 and k141_78_153) | -
KAS17: B-ketoacyl synthetase (n-C18:1) | Acetyl-CoA + 22 H+ + 8 Malonyl CoA + 15 NADPH -> 8 CO2 + 9 CoA + 7 H2O + 15 NADP+ + Octadecenoate (n-C18:1) | cytosol | - | (k141_146_23 and k141_37_3 and k141_70_35 and k141_78_153) or (k141_146_23 and k141_24_8 and k141_37_3 and k141_70_35 and k141_78_153) | -
KAS7: B-ketoacyl synthetase (n-C16:1) | Acetyl-CoA + 19 H+ + 7 Malonyl CoA + 13 NADPH -> 7 CO2 + 8 CoA + 6 H2O + Hexadecenoate (n-C16:1) + 13 NADP+ | cytosol | - | (k141_146_23 and k141_37_3 and k141_70_35 and k141_78_153) or (k141_146_23 and k141_24_8 and k141_37_3 and k141_70_35 and k141_78_153) | -

Genes: k141_146_23, k141_156_12, k141_78_153, k141_79_94, k141_70_35, k141_37_3, k141_24_8